Model Exported from COBRA Toolbox (davissineath/oncovirus-hpv): Anaplerotic Reactions
Organism: an organism or community that the file does not name
3 reactions and 3 genes.
The model file names no subsystems; reactions are grouped by the subsystem or pathway that their identifiers have in BiGG, VMH, KEGG or MetaCyc, so a group may be only a fragment of its pathway.

reaction | equation | compartment | EC | gene rule | PMID
ME2: malic enzyme (NADP) | (S)-malate(2-) + NADP(3-) -> CO2 + NADPH(4-) + pyruvate | cytoplasm | 1.1.1.40 | HGNC:6983 | -
PPA2: inorganic triphosphatase | H2O + triphosphate(5-) -> H+ + phosphate + diphosphate(3-) | cytoplasm | 3.6.1.25 | - | -
PPA: inorganic diphosphatase | H2O + diphosphate(3-) -> H+ + 2 phosphate | cytoplasm | 3.6.1.1 | HGNC:30042 or HGNC:9226 | -

Genes: HGNC:6983, HGNC:30042, HGNC:9226